One subsystem of 2024_论文复原_纠正版 (nk17111025-hub/ATCC23270-GEM), a genome-scale metabolic model of an organism or community that the file does not name: 14 reactions and 20 genes.
The model file names no subsystems; reactions are grouped by the subsystem or pathway that their identifiers have in BiGG, VMH, KEGG or MetaCyc, so a group may be only a fragment of its pathway.

1. enolase, EC 4.2.1.11
   D-Glycerate_2-phosphate <-> H2O + Phosphoenolpyruvate  (cytosol)
   Genes: AFE_1800 or AFE_0849

2. pyruvate kinase, EC 2.7.1.40
   h + ADP + Phosphoenolpyruvate -> ATP + Pyruvate  (cytosol)
   Genes: AFE_0749 or AFE_1801 or AFE_3249

3. pyruvate dehydrogenase, EC 1.2.1, 1.2.1.51, 1.2.4.1
   Pyruvate + NAD + CoA -> CO2 + NADH + Acetyl-CoA  (cytosol)
   Genes: AFE_3070 and AFE_3069 and AFE_3068

4. glycogen phosphorylase
   2 Orthophosphate + H2O + Glycogen -> 2 alpha-D-Glucose_1-phosphate + Maltotetraose  (cytosol)
   Genes: AFE_0774 or AFE_1799

5. glucose-1-phosphate adenylyltransferase, EC 2.7.7.27
   h + ATP + alpha-D-Glucose_1-phosphate -> Pyrophosphate + ADPglucose  (cytosol)
   Genes: AFE_2838

6. glycogen synthase (ADPGlc), EC 2.4.1.21
   ADPglucose <-> h + ADP + Glycogen_debranched  (cytosol)
   Genes: AFE_2678

7. phosphoglucomutase
   alpha-D-Glucose_1-phosphate <-> alpha-D-Glucose_6-phosphate  (cytosol)
   Genes: AFE_2324

8. glycogen debranching enzyme, EC 2.4.1.18
   Glycogen -> 2 h + Glycogen_debranched  (cytosol)
   Genes: AFE_2836 Closed in the default model.

9. glucose-6-phosphate isomerase
   beta-D-Glucose_6-phosphate <-> beta-D-Fructose_6-phosphate  (cytosol)
   Genes: AFE_2924

10. phosphofructokinase, EC 2.7.1.11
   ATP + beta-D-Fructose_6-phosphate -> h + ADP + D-Fructose_1,6-bisphosphate  (cytosol)
   Genes: AFE_1807

11. fructose-bisphosphate aldolase, EC 4.1.2.13
   D-Fructose_1,6-bisphosphate <-> D-Glyceraldehyde_3-phosphate + Glycerone_phosphate  (cytosol)
   Genes: AFE_1802

12. triose-phosphate isomerase, EC 5.3.1.1
   D-Glyceraldehyde_3-phosphate <-> Glycerone_phosphate  (cytosol)
   Genes: AFE_2633

13. fructose-bisphosphatase, EC 3.1.3.11
   H2O + D-Fructose_1,6-bisphosphate -> Orthophosphate + beta-D-Fructose_6-phosphate  (cytosol)
   Genes: AFE_0189

14. phosphoglycerate kinase, EC 2.7.2.3
   ATP + D-Glycerate_3-phosphate -> ADP + 3-Phospho-D-glyceroyl_phosphate  (cytosol)
   Genes: AFE_3250

Genes: AFE_1800, AFE_0849, AFE_1802, AFE_0189, AFE_0774, AFE_1799, AFE_2678, AFE_2836, AFE_2838, AFE_3070, AFE_3069, AFE_3068, AFE_1807, AFE_2924, AFE_3250, AFE_2324, AFE_0749, AFE_1801, AFE_3249, AFE_2633

Subsystem: Glycolysis / Gluconeogenesis